blankName (saracardoso/Metabolic_Models): Transport reactions (part 12 of 23)
Organism: Homo sapiens
4034 reactions and 586 genes.

1724. MAR07680
   cys-gly [extracellular] + 2 H+ [extracellular] => cys-gly [cytosol] + 2 H+ [cytosol]
   Genes: SLC15A1 or SLC15A2 Closed in the default model.

1725. MAR07690
   PNP [cytosol] => PNP [extracellular]
   MetaNetX MNXR95043 Closed in the default model.

1726. MAR07691
   ATP [cytosol] + cAMP [cytosol] + H2O [cytosol] => ADP [cytosol] + cAMP [extracellular] + H+ [cytosol] + Pi [cytosol]
   Genes: ABCC5 or ABCC11 or ABCC4
   MetaNetX MNXR96448

1727. MAR07692
   ATP [cytosol] + cGMP [cytosol] + H2O [cytosol] => ADP [cytosol] + cGMP [extracellular] + H+ [cytosol] + Pi [cytosol]
   Genes: ABCC5 or ABCC11 or ABCC4
   MetaNetX MNXR96659

1728. MAR07735
   heme [cytosol] <=> heme [extracellular]
   Genes: SLC46A1
   Evidence: PMID 17129779
   MetaNetX MNXR102625

1729. MAR07774
   NAD+ [cytosol] => NAD+ [extracellular]

1730. MAR07781
   ADP [cytosol] => ADP [extracellular]
   MetaNetX MNXR98232 Closed in the default model.

1731. MAR07787
   CTP [cytosol] => CTP [extracellular] Closed in the default model.

1732. MAR07798
   CO [cytosol] <=> CO [extracellular]
   MetaNetX MNXR96863

1733. MAR07896
   ethanolamine [cytosol] <=> ethanolamine [extracellular]
   Rhea 32750, 32747

1734. MAR07898
   ITP [cytosol] <=> ITP [extracellular]

1735. MAR07900
   dITP [cytosol] <=> dITP [extracellular]

1736. MAR07903
   malonate [cytosol] => malonate [extracellular]
   Rhea 33118, 33115 Closed in the default model.

1737. MAR07904
   Na+ [extracellular] + selenate [extracellular] => Na+ [cytosol] + selenate [cytosol]
   Genes: SLC13A1
   MetaNetX MNXR104326

1738. MAR07905
   ADP-ribose [cytosol] => ADP-ribose [extracellular]
   Genes: CD38
   MetaNetX MNXR95481 Closed in the default model.

1739. MAR07906
   dihydroneopterin [cytosol] => dihydroneopterin [extracellular] Closed in the default model.

1740. MAR07961
   6beta-hydroxytestosterone [cytosol] => 6beta-hydroxytestosterone [extracellular]
   MetaNetX MNXR95098 Closed in the default model.

1741. MAR07964
   ATP [cytosol] + estrone-glucuronide [cytosol] + H2O [cytosol] => ADP [cytosol] + estrone-glucuronide [extracellular] + H+ [cytosol] + Pi [cytosol]
   Genes: ABCC3
   MetaNetX MNXR97961 Closed in the default model.

1742. MAR07967
   androsterone-glucuronide [cytosol] + ATP [cytosol] + H2O [cytosol] => ADP [cytosol] + androsterone-glucuronide [extracellular] + H+ [cytosol] + Pi [cytosol]
   Genes: ABCC1
   MetaNetX MNXR95836

1743. MAR07975
   5alpha-dihydrotestosterone-sulfate [cytosol] => 5alpha-dihydrotestosterone-sulfate [extracellular]
   MetaNetX MNXR95059 Closed in the default model.

1744. MAR07979
   testosterone sulfate [cytosol] => testosterone sulfate [extracellular]
   MetaNetX MNXR104958 Closed in the default model.

1745. MAR07982
   ATP [cytosol] + etiocholan-3alpha-ol-17-one 3-glucuronide [cytosol] + H2O [cytosol] => ADP [cytosol] + etiocholan-3alpha-ol-17-one 3-glucuronide [extracellular] + H+ [cytosol] + Pi [cytosol]
   Genes: ABCC1
   MetaNetX MNXR95623

1746. MAR07986
   16-glucuronide-estriol [cytosol] + ATP [cytosol] + H2O [cytosol] => 16-glucuronide-estriol [extracellular] + ADP [cytosol] + H+ [cytosol] + Pi [cytosol]
   Genes: ABCC1
   MetaNetX MNXR97958 Closed in the default model.

1747. MAR07990
   5alpha-dihydrotestosterone-glucuronide [cytosol] + ATP [cytosol] + H2O [cytosol] => 5alpha-dihydrotestosterone-glucuronide [extracellular] + ADP [cytosol] + H+ [cytosol] + Pi [cytosol]
   Genes: ABCC1
   MetaNetX MNXR95056 Closed in the default model.

1748. MAR07994
   vitamin D2 [cytosol] <=> vitamin D2 [extracellular]
   MetaNetX MNXR105201

1749. MAR07997
   25-hydroxyvitamin D2 [cytosol] <=> 25-hydroxyvitamin D2 [extracellular]
   MetaNetX MNXR94737

1750. MAR08010
   calcidiol [cytosol] <=> calcidiol [extracellular]
   MetaNetX MNXR94739

1751. MAR08023
   [protein]-L-lysine [cytosol] => [protein]-L-lysine [extracellular] Closed in the default model.

1752. Peptide (Lysine) Nuclear Transport via Diffusion (MAR01597), EC 3.1.4.17
   [protein]-L-lysine [extracellular] => [protein]-L-lysine [nucleus]
   MetaNetX MNXR102489 Closed in the default model.

1753. MAR08024
   [protein]-L-lysine [cytosol] <=> [protein]-L-lysine [nucleus]
   MetaNetX MNXR102489

1754. MAR08031
   debrisoquin [cytosol] <=> debrisoquin [extracellular]
   Genes: SLC22A2
   MetaNetX MNXR97225

1755. MAR08033
   4-hydroxy-debrisoquine [cytosol] <=> 4-hydroxy-debrisoquine [extracellular]
   MetaNetX MNXR95014

1756. MAR08035
   4-nitrocatechol [cytosol] => 4-nitrocatechol [extracellular]
   MetaNetX MNXR94732 Closed in the default model.

1757. MAR08039
   coumarin [cytosol] => coumarin [extracellular]
   MetaNetX MNXR96867 Closed in the default model.

1758. MAR08041
   umbelliferone [cytosol] => umbelliferone [extracellular]
   MetaNetX MNXR100576 Closed in the default model.

1759. MAR08042
   antipyrine [cytosol] <=> antipyrine [extracellular]
   MetaNetX MNXR95847

1760. MAR08044
   edaravone [cytosol] <=> edaravone [extracellular]
   MetaNetX MNXR97518

1761. MAR08045
   omeprazole [cytosol] <=> omeprazole [extracellular]
   MetaNetX MNXR102184

1762. MAR08047
   5-hydroxy-omeprazole [cytosol] <=> 5-hydroxy-omeprazole [extracellular]
   MetaNetX MNXR95079

1763. MAR08048
   paclitaxel [cytosol] => paclitaxel [extracellular]
   MetaNetX MNXR104736 Closed in the default model.

1764. MAR08050
   6-hydroxypaclitaxel [cytosol] => 6-hydroxypaclitaxel [extracellular]
   MetaNetX MNXR100742 Closed in the default model.

1765. MAR08051
   tolbutamide [cytosol] => tolbutamide [extracellular]
   MetaNetX MNXR104915 Closed in the default model.

1766. MAR08053
   4-hydroxy-tolbutamide [cytosol] => 4-hydroxy-tolbutamide [extracellular]
   MetaNetX MNXR95037 Closed in the default model.

1767. MAR08054
   nifedipine [cytosol] => nifedipine [extracellular]
   MetaNetX MNXR101962 Closed in the default model.

1768. MAR08056
   hydroxy-nifedipine [cytosol] => hydroxy-nifedipine [extracellular] Closed in the default model.

1769. MAR08057
   ebastine [cytosol] => ebastine [extracellular]
   MetaNetX MNXR96689 Closed in the default model.

1770. MAR08061
   hydroxylated-ebastine [cytosol] => hydroxylated-ebastine [extracellular]
   MetaNetX MNXR97870 Closed in the default model.

1771. MAR08073
   deoxyribose [cytosol] => deoxyribose [extracellular]
   MetaNetX MNXR97789 Closed in the default model.

1772. MAR08079
   2-methylcitrate [cytosol] <=> 2-methylcitrate [extracellular]
   MetaNetX MNXR94811

1773. MAR08080
   3,4-dihydroxyphenylethyleneglycol [cytosol] <=> 3,4-dihydroxyphenylethyleneglycol [extracellular]
   MetaNetX MNXR94834

1774. MAR08095
   norepinephrine sulfate [cytosol] => norepinephrine sulfate [extracellular]
   MetaNetX MNXR102015

1775. MAR08101
   4-nitrophenyl-sulfate [cytosol] => 4-nitrophenyl-sulfate [extracellular]
   MetaNetX MNXR95041 Closed in the default model.

1776. MAR08103
   4-pyridoxate [cytosol] + ATP [cytosol] + H2O [cytosol] => 4-pyridoxate [extracellular] + ADP [cytosol] + H+ [cytosol] + Pi [cytosol]
   MetaNetX MNXR95053

1777. MAR08104
   5-alpha-dihydrotestosterone [cytosol] <=> 5-alpha-dihydrotestosterone [extracellular]
   MetaNetX MNXR95060

1778. MAR08154
   gal-glcnac-gal-globoside [cytosol] => gal-glcnac-gal-globoside [extracellular]
   MetaNetX MNXR99934 Closed in the default model.

1779. MAR08158
   sialyl(1,3)-sialyl(2,6)-galactosylgloboside [cytosol] => sialyl(1,3)-sialyl(2,6)-galactosylgloboside [extracellular]
   MetaNetX MNXR95280 Closed in the default model.

1780. MAR08161
   sialyl(2,3)-sialyl(2,6)-galactosylgloboside [cytosol] => sialyl(2,3)-sialyl(2,6)-galactosylgloboside [extracellular]
   MetaNetX MNXR95282 Closed in the default model.

1781. MAR08164
   disialylgalactosylgloboside [cytosol] => disialylgalactosylgloboside [extracellular]
   MetaNetX MNXR95286 Closed in the default model.

1782. MAR08214
   digalactosylceramidesulfate [cytosol] => digalactosylceramidesulfate [extracellular]
   MetaNetX MNXR97461 Closed in the default model.

1783. MAR08223
   fucosyl-galactosylgloboside [cytosol] => fucosyl-galactosylgloboside [extracellular]
   MetaNetX MNXR99704 Closed in the default model.

1784. MAR08225
   acetyl-CoA [cytosol] => acetyl-CoA [Golgi apparatus]
   Genes: SLC33A1
   MetaNetX MNXR95223 Closed in the default model.

1785. MAR08229
   9-O-acetylated-GD3 [cytosol] => 9-O-acetylated-GD3 [extracellular]
   MetaNetX MNXR102104 Closed in the default model.

1786. MAR08231
   9-O-acetylated-GT3 [cytosol] => 9-O-acetylated-GT3 [extracellular]
   MetaNetX MNXR102106 Closed in the default model.

1787. MAR08240
   sphinganine-1-phosphate [cytosol] <=> sphinganine-1-phosphate [extracellular]
   MetaNetX MNXR104482

1788. MAR08247
   sphingosylphosphorylcholine [cytosol] => sphingosylphosphorylcholine [extracellular]
   MetaNetX MNXR104479 Closed in the default model.

1789. MAR08253
   galgalgalthcrm heparan sulfate [cytosol] => galgalgalthcrm heparan sulfate [extracellular]
   MetaNetX MNXR99974 Closed in the default model.

1790. MAR08266
   fucacgalfucgalacglcgalgluside heparan sulfate [cytosol] => fucacgalfucgalacglcgalgluside heparan sulfate [extracellular]
   MetaNetX MNXR99685 Closed in the default model.

1791. MAR08270
   fucgalfucgalacglcgalgluside heparan sulfate [cytosol] => fucgalfucgalacglcgalgluside heparan sulfate [extracellular]
   MetaNetX MNXR99700 Closed in the default model.

1792. MAR08273
   glycolipid [cytosol] => glycolipid [extracellular]
   MetaNetX MNXR99678 Closed in the default model.

1793. MAR08283
   galfuc12gal14acglcgalgluside heparan sulfate [cytosol] => galfuc12gal14acglcgalgluside heparan sulfate [extracellular]
   MetaNetX MNXR99968 Closed in the default model.

1794. MAR08290
   type III A glycolipid [cytosol] => type III A glycolipid [extracellular]
   MetaNetX MNXR95237 Closed in the default model.

1795. MAR08297
   type IIIAb [cytosol] => type IIIAb [extracellular]
   MetaNetX MNXR95239 Closed in the default model.

1796. MAR08300
   galfucgalacglcgal14acglcgalgluside heparan sulfate [cytosol] => galfucgalacglcgal14acglcgalgluside heparan sulfate [extracellular]
   MetaNetX MNXR99970 Closed in the default model.

1797. MAR08304
   galgalfucfucgalacglcgalacglcgal14acglcgalgluside heparan sulfate [cytosol] => galgalfucfucgalacglcgalacglcgal14acglcgalgluside heparan sulfate [extracellular]
   MetaNetX MNXR99972 Closed in the default model.

1798. MAR08311
   fucfucfucgalacglc13galacglcgal14acglcgalgluside heparan sulfate [cytosol] => fucfucfucgalacglc13galacglcgal14acglcgalgluside heparan sulfate [extracellular]
   MetaNetX MNXR99694 Closed in the default model.

1799. MAR08313
   fucfuc132galacglcgal14acglcgalgluside heparan sulfate [cytosol] => fucfuc132galacglcgal14acglcgalgluside heparan sulfate [extracellular]
   MetaNetX MNXR99692 Closed in the default model.

1800. MAR08315
   fucfucfucgalacglcgal14acglcgalgluside heparan sulfate [cytosol] <=> fucfucfucgalacglcgal14acglcgalgluside heparan sulfate [extracellular]
   MetaNetX MNXR99696

1801. MAR08321
   IV3Neu5Ac,III4Fuc-Lc4Cer [cytosol] => IV3Neu5Ac,III4Fuc-Lc4Cer [extracellular]
   MetaNetX MNXR99686 Closed in the default model.

1802. MAR08324
   lacto-N-fucopentaosyl-III-ceramide [cytosol] => lacto-N-fucopentaosyl-III-ceramide [extracellular]
   MetaNetX MNXR99698 Closed in the default model.

1803. MAR08329
   3,8-LD1 [cytosol] => 3,8-LD1 [extracellular]
   MetaNetX MNXR95284 Closed in the default model.

1804. MAR08336
   III3Fuc-nLc6Cer [cytosol] => III3Fuc-nLc6Cer [extracellular]
   MetaNetX MNXR99676 Closed in the default model.

1805. MAR08339
   VI3NeuAc-nLc6Cer [cytosol] => VI3NeuAc-nLc6Cer [extracellular]
   MetaNetX MNXR95293 Closed in the default model.

1806. MAR08340
   L-arabinose [cytosol] <=> L-arabinose [extracellular]

1807. MAR08343
   L-arabitol [cytosol] => L-arabitol [extracellular]
   MetaNetX MNXR95190

1808. MAR08374
   chitin-component [cytosol] => chitin-component [extracellular] Closed in the default model.

1809. MAR08408
   H2O2 [cytosol] <=> H2O2 [extracellular]
   MetaNetX MNXR98640

1810. MAR08420
   2,6-dimethylheptanoyl-carnitine [cytosol] => 2,6-dimethylheptanoyl-carnitine [extracellular]
   MetaNetX MNXR96433 Closed in the default model.

1811. MAR08520
   1-alkyl-2-lysoglycerol-3-phosphocholine [cytosol] => 1-alkyl-2-lysoglycerol-3-phosphocholine [extracellular]
   MetaNetX MNXR95650 Closed in the default model.

1812. MAR08536
   tyramine-O-sulfate [cytosol] => tyramine-O-sulfate [extracellular]
   MetaNetX MNXR104983 Closed in the default model.

1813. MAR08567
   maltodecaose [cytosol] => maltodecaose [extracellular] Closed in the default model.

1814. MAR08586
   maltose [cytosol] <=> maltose [extracellular]
   Genes: SLC2A3
   MetaNetX MNXR101364

1815. MAR08593
   androsterone [cytosol] <=> androsterone [extracellular]
   MetaNetX MNXR95838

1816. MAR08595
   limonene [cytosol] <=> limonene [extracellular]
   MetaNetX MNXR101070

1817. MAR08597
   (-)-trans-carveol [cytosol] <=> (-)-trans-carveol [extracellular]
   MetaNetX MNXR96457

1818. MAR08599
   perillyl alcohol [cytosol] => perillyl alcohol [extracellular]
   MetaNetX MNXR102496 Closed in the default model.

1819. MAR08600
   (+)-alpha-pinene [cytosol] => (+)-alpha-pinene [extracellular]
   MetaNetX MNXR95896 Closed in the default model.

1820. MAR08602
   alpha-pinene-oxide [cytosol] => alpha-pinene-oxide [extracellular]
   MetaNetX MNXR95884 Closed in the default model.

1821. MAR08612
   aquacob(III)alamin [extracellular] => aquacob(III)alamin [cytosol]
   MetaNetX MNXR95905

1822. MAR08636
   cytosine [cytosol] <=> cytosine [extracellular]
   Genes: SLC29A2
   MetaNetX MNXR96930

1823. MAR08678
   cortisol [cytosol] <=> cortisol [extracellular]
   MetaNetX MNXR96917

1824. MAR08679
   corticosterone [cytosol] <=> corticosterone [extracellular]
   MetaNetX MNXR96918

1825. MAR08686
   3-mercaptolactate-cysteine-disulfide [cytosol] => 3-mercaptolactate-cysteine-disulfide [extracellular]
   MetaNetX MNXR101467

1826. MAR08696
   beta-carotene [cytosol] <=> beta-carotene [extracellular]
   MetaNetX MNXR96452

1827. MAR08723
   dopamine-3-O-sulfate [cytosol] => dopamine-3-O-sulfate [extracellular]

1828. MAR08732
   3 Na+ [extracellular] + selenate [extracellular] => 3 Na+ [cytosol] + selenate [cytosol]
   Genes: SLC13A1
   MetaNetX MNXR104326 Closed in the default model.

1829. MAR08760
   D-tagatose [extracellular] => D-tagatose [cytosol] Closed in the default model.

1830. MAR08797
   phenylacetylglutamine [cytosol] <=> phenylacetylglutamine [extracellular]
   MetaNetX MNXR102621

1831. MAR08846
   dehydroascorbic acid [cytosol] <=> dehydroascorbic acid [extracellular]
   Genes: SLC2A3 or SLC2A1 or SLC2A4
   MetaNetX MNXR97377

1832. MAR08849
   3,5,3-triiodothyronine-4-sulfate [cytosol] => 3,5,3-triiodothyronine-4-sulfate [extracellular]
   MetaNetX MNXR104936 Closed in the default model.

1833. MAR08850
   ATP [cytosol] + H2O [cytosol] + testosterone glucuronide [cytosol] => ADP [cytosol] + H+ [cytosol] + Pi [cytosol] + testosterone glucuronide [extracellular]
   Genes: ABCC1
   MetaNetX MNXR104955 Closed in the default model.

1834. MAR08852
   testosterone [cytosol] <=> testosterone [extracellular]
   MetaNetX MNXR104959

1835. MAR08853
   3 Na+ [extracellular] + thiosulfate [extracellular] => 3 Na+ [cytosol] + thiosulfate [cytosol]
   Genes: SLC13A1
   MetaNetX MNXR104967 Closed in the default model.

1836. MAR08854
   thromboxane A2 [cytosol] <=> thromboxane A2 [extracellular]
   MetaNetX MNXR104980

1837. MAR08863
   12-hydroxydodecanoic acid [cytosol] => 12-hydroxydodecanoic acid [extracellular]
   MetaNetX MNXR105219 Closed in the default model.

1838. MAR08864
   14-hydroxytetradecanoic acid [cytosol] => 14-hydroxytetradecanoic acid [extracellular]
   MetaNetX MNXR105222 Closed in the default model.

1839. MAR08865
   16-hydroxyhexadecanoic acid [cytosol] => 16-hydroxyhexadecanoic acid [extracellular]
   MetaNetX MNXR105220 Closed in the default model.

1840. MAR08866
   19-hydroxytestosterone [cytosol] => 19-hydroxytestosterone [extracellular]
   MetaNetX MNXR105221 Closed in the default model.

1841. MAR08869
   aflatoxin B1-exo-8,9-epoxide [cytosol] => aflatoxin B1-exo-8,9-epoxide [extracellular]
   MetaNetX MNXR97869 Closed in the default model.

1842. MAR08870
   estradiol-17beta [cytosol] <=> estradiol-17beta [extracellular]
   MetaNetX MNXR97956

1843. MAR08873
   IV3NeuAc,III3Fuc-nLc4Cer [cytosol] => IV3NeuAc,III3Fuc-nLc4Cer [extracellular]
   MetaNetX MNXR99684 Closed in the default model.

1844. MAR08878
   globoside [cytosol] <=> globoside [extracellular]
   MetaNetX MNXR100060

1845. MAR08881
   GD1beta [cytosol] => GD1beta [extracellular]
   MetaNetX MNXR100081 Closed in the default model.

1846. MAR08883
   GD1c [cytosol] <=> GD1c [extracellular]
   MetaNetX MNXR100084

1847. MAR08889
   betaine [extracellular] + 2 Na+ [extracellular] => betaine [cytosol] + 2 Na+ [cytosol]
   Genes: SLC6A12 Closed in the default model.

1848. MAR08892, EC 3.6.3.10
   ATP [cytosol] + H2O [cytosol] + K+ [extracellular] => ADP [cytosol] + H+ [cytosol] + K+ [cytosol] + Pi [cytosol]
   Genes: (ATP4A and ATP4B) or (ATP12A and ATP4B)
   MetaNetX MNXR100657 Closed in the default model.

1849. MAR08893
   glycerate [cytosol] => glycerate [extracellular]

1850. MAR08896
   GP1calpha [cytosol] => GP1calpha [extracellular]
   MetaNetX MNXR100394 Closed in the default model.

1851. MAR08898
   GP1c [cytosol] => GP1c [extracellular]
   MetaNetX MNXR100396 Closed in the default model.

1852. MAR08899
   GQ1balpha [cytosol] <=> GQ1balpha [extracellular]
   MetaNetX MNXR100424

1853. MAR08901
   GQ1b [cytosol] <=> GQ1b [extracellular]
   MetaNetX MNXR100426

1854. MAR08903
   GT1a [cytosol] => GT1a [extracellular]
   MetaNetX MNXR100439 Closed in the default model.

1855. MAR08905
   4-hydroxy-17beta-estradiol [cytosol] => 4-hydroxy-17beta-estradiol [extracellular]
   MetaNetX MNXR100610 Closed in the default model.

1856. MAR08907
   4-hydroxyphenylacetate [cytosol] <=> 4-hydroxyphenylacetate [extracellular]
   Rhea 33178, 33175; MetaNetX MNXR95054

1857. MAR08913
   lactose [Golgi apparatus] => lactose [cytosol]
   MetaNetX MNXR101027 Closed in the default model.

1858. MAR08763
   lactose [cytosol] => lactose [lysosome]
   MetaNetX MNXR101027 Closed in the default model.

1859. MAR08925
   Na+ [extracellular] + NH3 [cytosol] => Na+ [cytosol] + NH3 [extracellular]
   Genes: SLC9A3 or SLC9A1 or SLC9A2
   MetaNetX MNXR101916 Closed in the default model.

1860. MAR08927
   (1R,2S)-naphthalene 1,2-oxide [cytosol] => (1R,2S)-naphthalene 1,2-oxide [extracellular]
   MetaNetX MNXR102194 Closed in the default model.

1861. MAR08931
   progesterone [cytosol] <=> progesterone [extracellular]
   MetaNetX MNXR103168

1862. MAR09173
   XTP [cytosol] <=> XTP [extracellular]

1863. MAR09175
   itaconate [cytosol] => itaconate [extracellular] Closed in the default model.

1864. MAR09176
   estriol [cytosol] <=> estriol [extracellular]

1865. MAR09182
   D-arginine [cytosol] <=> D-arginine [extracellular]

1866. MAR09183
   ADP-glucose [cytosol] => ADP-glucose [extracellular] Closed in the default model.

1867. MAR09184
   ADP-mannose [cytosol] => ADP-mannose [extracellular] Closed in the default model.

1868. MAR09185
   D-ribulose [cytosol] => D-ribulose [extracellular] Closed in the default model.

1869. MAR09187
   glucose-1,6-bisphosphate [cytosol] <=> glucose-1,6-bisphosphate [extracellular]

1870. MAR09188
   hyodeoxycholate [cytosol] => hyodeoxycholate [extracellular] Closed in the default model.

1871. MAR09189
   glycodeoxycholate [cytosol] => glycodeoxycholate [extracellular] Closed in the default model.

1872. MAR09192
   adrenaline [cytosol] => adrenaline [extracellular]
   Genes: SLC22A2 or SLC29A4 or SLC22A1 Closed in the default model.

1873. MAR09193
   agmatine [cytosol] => agmatine [extracellular]
   Genes: SLC22A2 Closed in the default model.

1874. MAR09608
   lipoic acid [extracellular] + 2 Na+ [extracellular] => lipoic acid [cytosol] + 2 Na+ [cytosol]
   Genes: SLC5A6

1875. MAR09610
   Na+ [extracellular] + succinate [extracellular] => Na+ [cytosol] + succinate [cytosol]
   Genes: SLC13A2 Closed in the default model.

1876. MAR09636
   L-iduronic acid [cytosol] => L-iduronic acid [extracellular]

1877. MAR09638
   4-aminobutanal [cytosol] <=> 4-aminobutanal [extracellular]

1878. MAR09639
   alloxan [cytosol] => alloxan [extracellular] Closed in the default model.

1879. MAR09641
   sphingosine [cytosol] <=> sphingosine [extracellular]

1880. MAR09642
   ADP-ribose-2-phosphate [cytosol] => ADP-ribose-2-phosphate [extracellular] Closed in the default model.

1881. MAR09643
   G00040 [cytosol] => G00040 [extracellular] Closed in the default model.

1882. MAR09644
   G00079 [cytosol] => G00079 [extracellular] Closed in the default model.

1883. MAR09645
   G00082 [cytosol] <=> G00082 [extracellular]

1884. MAR09647
   V3(NeuAc)2-Gb5Cer [cytosol] => V3(NeuAc)2-Gb5Cer [extracellular] Closed in the default model.

1885. MAR09651
   G00086 [cytosol] => G00086 [extracellular] Closed in the default model.

1886. MAR09652
   homovanillate [cytosol] => homovanillate [extracellular] Closed in the default model.

1887. MAR09656
   4-hydroxyretinoic acid [cytosol] => 4-hydroxyretinoic acid [extracellular] Closed in the default model.

1888. MAR09657
   3-deoxy-D-glycero-D-galacto-2-nonulosonic acid [cytosol] <=> 3-deoxy-D-glycero-D-galacto-2-nonulosonic acid [extracellular]

1889. MAR09659
   eumelanin [cytosol] => eumelanin [extracellular] Closed in the default model.

1890. MAR09720
   dolichol [cytosol] => dolichol [extracellular] Closed in the default model.

1891. MAR09728
   glycogen [cytosol] <=> glycogen [extracellular]

1892. MAR04312
   D-glucitol [cytosol] <=> D-glucitol [extracellular]
   Genes: ARCN1 or COPE or COPA or COPB1 or COPG2 or COPG1 or COPB2

1893. MAR08430
   creatine-phosphate [mitochondria] => creatine-phosphate [cytosol]
   MetaNetX MNXR102417 Closed in the default model.

1894. Transport of Creatine Phosphate, Extracellular (Assumed Diffusion) (MAR09927)
   creatine-phosphate [cytosol] <=> creatine-phosphate [extracellular]

1895. MAR08070
   (S)-3-sulfolactate [mitochondria] => (S)-3-sulfolactate [cytosol]

1896. MAR08071
   (S)-3-sulfolactate [cytosol] => (S)-3-sulfolactate [extracellular]
   MetaNetX MNXR104441 Closed in the default model.

1897. MAR09015
   SAM [cytosol] => SAM [mitochondria]
   Genes: SLC25A26
   Evidence: PMID 14674884

1898. MAR09019
   CDP [cytosol] => CDP [mitochondria]

1899. MAR00166
   pentanoyl-CoA [cytosol] <=> pentanoyl-CoA [mitochondria]

1900. MAR00172
   heptanoyl-CoA [cytosol] => heptanoyl-CoA [mitochondria] Closed in the default model.

1901. MAR00175
   octanoyl-CoA [cytosol] <=> octanoyl-CoA [mitochondria]

1902. MAR00178
   nonanoyl-CoA [cytosol] => nonanoyl-CoA [mitochondria] Closed in the default model.

1903. MAR00182
   decanoyl-CoA [cytosol] <=> decanoyl-CoA [mitochondria]

1904. MAR00185
   undecanoyl-CoA [cytosol] => undecanoyl-CoA [mitochondria] Closed in the default model.

1905. MAR00578
   acyl-CoA pool [cytosol] => acyl-CoA pool [mitochondria]
   Evidence: PMID 1550861

1906. MAR00587
   CL pool [cytosol] <=> CL pool [mitochondria]

1907. MAR00962
   5(S)-HPETE [cytosol] <=> 5(S)-HPETE [mitochondria]

1908. MAR01145
   5-oxo-6-trans-LTB4 [cytosol] <=> 5-oxo-6-trans-LTB4 [mitochondria]

1909. MAR01173
   3-oxo-10(R)-hydroxy-octadeca-(6E,8E,12Z)-trienoate [cytosol] <=> 3-oxo-10(R)-hydroxy-octadeca-(6E,8E,12Z)-trienoate [mitochondria]

1910. MAR01187
   5-oxo-(6E)-12-epi-LTB4 [cytosol] <=> 5-oxo-(6E)-12-epi-LTB4 [mitochondria]

1911. MAR01215
   3-oxo-10(S)-hydroxy-octadeca-(6E,8E,12Z)-trienoate [cytosol] <=> 3-oxo-10(S)-hydroxy-octadeca-(6E,8E,12Z)-trienoate [mitochondria]

1912. MAR01243
   20-COOH-10,11-dihydro-LTB4 [cytosol] <=> 20-COOH-10,11-dihydro-LTB4 [mitochondria]

1913. MAR01267
   10,11-dihydro-LTB4-CoA [cytosol] => 10,11-dihydro-LTB4-CoA [mitochondria] Closed in the default model.

1914. MAR01284
   10,11-dihydro-12-epi-LTB4 [cytosol] <=> 10,11-dihydro-12-epi-LTB4 [mitochondria]

1915. MAR01572
   HMG-CoA [cytosol] <=> HMG-CoA [mitochondria]
   MetaNetX MNXR100661

1916. MAR01602
   5beta-cholestan-3alpha,7alpha,12alpha-triol [cytosol] => 5beta-cholestan-3alpha,7alpha,12alpha-triol [mitochondria]
   Evidence: PMID 12543708
   MetaNetX MNXR105242, MNXR125293 Closed in the default model.

1917. MAR01925
   cholesterol-STAR [cytosol] => cholesterol-STAR [mitochondria] Closed in the default model.

1918. MAR01930
   isocaproic-aldehyde [mitochondria] => isocaproic-aldehyde [cytosol]
   MetaNetX MNXR125315

1919. MAR08100
   isocaproic-aldehyde [cytosol] <=> isocaproic-aldehyde [extracellular]
   MetaNetX MNXR95036

1920. MAR01936
   pregnenolone [cytosol] <=> pregnenolone [mitochondria]
   MetaNetX MNXR103167

1921. MAR01994
   11-deoxycortisol [cytosol] => 11-deoxycortisol [mitochondria]
   Evidence: PMID 15583024
   MetaNetX MNXR125313 Closed in the default model.

1922. MAR01997
   cortisol [cytosol] <=> cortisol [mitochondria]
   MetaNetX MNXR125314

1923. MAR02008
   11-deoxycorticosterone [cytosol] => 11-deoxycorticosterone [mitochondria]
   Evidence: PMID 15583024
   MetaNetX MNXR125312

1924. MAR02012
   aldosterone [mitochondria] => aldosterone [cytosol]

1925. MAR02013
   aldosterone [cytosol] <=> aldosterone [extracellular]

1926. MAR02065
   estrone-2,3-quinone [cytosol] => estrone-2,3-quinone [mitochondria] Closed in the default model.

1927. MAR02080
   estrone-3,4-quinone [cytosol] => estrone-3,4-quinone [mitochondria] Closed in the default model.

1928. MAR02094
   17beta-estradiol-3,4-quinone [cytosol] + H+ [inner mitochondria] => 17beta-estradiol-3,4-quinone [mitochondria] + H+ [mitochondria] Closed in the default model.

1929. MAR02105
   17beta-estradiol-2,3-quinone [cytosol] => 17beta-estradiol-2,3-quinone [mitochondria] Closed in the default model.

1930. MAR03762
   2-methyl-3-oxopropanoate [cytosol] => 2-methyl-3-oxopropanoate [mitochondria] Closed in the default model.

1931. MAR03789
   methylmalonate [cytosol] <=> methylmalonate [mitochondria]

1932. MAR03818
   L-glutamate 5-semialdehyde [cytosol] => L-glutamate 5-semialdehyde [mitochondria] Closed in the default model.

1933. MAR03946
   H2O2 [cytosol] => H2O2 [mitochondria]
   MetaNetX MNXR98640 Closed in the default model.

1934. MAR03954
   aminoacetone [mitochondria] => aminoacetone [cytosol]
   MetaNetX MNXR95150

1935. Assumed Passive Diffusion into Extracellular Space (MAR11955)
   aminoacetone [extracellular] <=> aminoacetone [cytosol]

1936. MAR04205
   thiamin-PP [cytosol] + H+ [inner mitochondria] => H+ [mitochondria] + thiamin-PP [mitochondria] Closed in the default model.

1937. MAR04266
   nicotinamide D-ribonucleotide [cytosol] => nicotinamide D-ribonucleotide [mitochondria] Closed in the default model.

1938. MAR04684
   phenylacetaldehyde [cytosol] + H+ [inner mitochondria] => H+ [mitochondria] + phenylacetaldehyde [mitochondria] Closed in the default model.

1939. MAR04720
   pantetheine [cytosol] <=> pantetheine [mitochondria]
   MetaNetX MNXR105410

1940. MAR04729
   N-pantothenoylcysteine [cytosol] => N-pantothenoylcysteine [mitochondria]
   MetaNetX MNXR105422 Closed in the default model.

1941. MAR04738
   2-aminoadipate 6-semialdehyde [cytosol] + L-2-aminoadipate [mitochondria] => 2-aminoadipate 6-semialdehyde [mitochondria] + L-2-aminoadipate [cytosol]
   MetaNetX MNXR106331 Closed in the default model.

1942. MAR04754
   protoporphyrinogen IX [cytosol] => protoporphyrinogen IX [mitochondria]
   Genes: ABCB6
   MetaNetX MNXR103127 Closed in the default model.

1943. MAR04756
   protoporphyrin [cytosol] <=> protoporphyrin [mitochondria]
   Genes: ABCB6

1944. MAR04760
   heme [cytosol] <=> heme [mitochondria]
   Genes: ABCB6
   Evidence: PMID 17785948
   MetaNetX MNXR102625

1945. MAR04843
   GDP [cytosol] + GTP [mitochondria] <=> GDP [mitochondria] + GTP [cytosol]
   Genes: ALDH3A1 or ALDH3B2 or ALDH1A3
   Evidence: PMID 11078702
   MetaNetX MNXR105390

1946. MAR04850
   dUMP [mitochondria] => dUMP [cytosol]
   Evidence: PMID 12657464, 14519855, 16194150
   MetaNetX MNXR97813 Closed in the default model.

1947. MAR07859
   dUMP [cytosol] <=> dUMP [nucleus]
   MetaNetX MNXR97813

1948. MAR04870
   malonate [cytosol] + Pi [mitochondria] => malonate [mitochondria] + Pi [cytosol]
   Genes: SLC25A10
   Evidence: PMID 14598172, 10585886, 4424886, 4441366, 5099217, 8329439
   MetaNetX MNXR105397 Closed in the default model.

1949. MAR04871
   malonate [cytosol] + sulfate [mitochondria] => malonate [mitochondria] + sulfate [cytosol]
   Genes: SLC25A10
   Evidence: PMID 14598172, 10585886, 4424886, 4441366, 5099217, 8329439
   MetaNetX MNXR105398 Closed in the default model.

1950. MAR04872
   malonate [cytosol] + sulfite [mitochondria] => malonate [mitochondria] + sulfite [cytosol]
   Genes: SLC25A10
   Evidence: PMID 14598172, 10585886, 4424886, 4441366, 5099217, 8329439
   MetaNetX MNXR105399 Closed in the default model.

1951. MAR04874
   NH3 [cytosol] <=> NH3 [mitochondria]
   Evidence: PMID 3888072
   MetaNetX MNXR101950

1952. MAR04888
   H2O [cytosol] <=> H2O [mitochondria]
   Genes: AQP8
   Evidence: PMID 3888072, 4684694
   Rhea 29670, 29667; MetaNetX MNXR98641

1953. MAR04898
   O2 [cytosol] <=> O2 [mitochondria]
   MetaNetX MNXR102090

1954. MAR04905
   ATP [cytosol] + Pi [mitochondria] => ATP [mitochondria] + Pi [cytosol]
   Evidence: PMID 8132483
   MetaNetX MNXR105401 Closed in the default model.

1955. MAR04914
   CoA [cytosol] <=> CoA [mitochondria]
   Genes: SLC25A16 or SLC25A42
   Evidence: PMID 14598172, 19429682
   MetaNetX MNXR96815

1956. MAR04922
   CO2 [cytosol] <=> CO2 [mitochondria]
   Evidence: PMID 3888072, 911815
   MetaNetX MNXR96810

1957. MAR04951
   urea [cytosol] => urea [mitochondria]
   Genes: AQP9
   Evidence: PMID 10505683, 10747366, 11546670, 12571750, 12856182, 8514890, 9124577
   Rhea 32802, 32799; MetaNetX MNXR105156 Closed in the default model.

1958. MAR04979
   thymine [cytosol] => thymine [mitochondria]
   Evidence: PMID 12838422, 168203, 3728675, 8438778, 12006583, 14747464, 16595656, 17187757, 17279066, 6778226, 7479738, 7419607, 1260500
   MetaNetX MNXR104853 Closed in the default model.

1959. MAR04998
   dGMP [mitochondria] => dGMP [cytosol]
   MetaNetX MNXR97322 Closed in the default model.

1960. MAR05014
   dihydrothymine [mitochondria] => dihydrothymine [cytosol]
   Evidence: PMID 1260500
   MetaNetX MNXR105411 Closed in the default model.

1961. Transport of 5, 6-Dihydrothymine, Sodium Symport (MAR09981), EC 3.1.1.4
   dihydrothymine [cytosol] + Na+ [cytosol] => Na+ [extracellular] + dihydrothymine [extracellular] Closed in the default model.

1962. Transport of 5, 6-Dihydrothymine, Diffusion (MAR09982), EC 3.1.1.4
   dihydrothymine [cytosol] => dihydrothymine [extracellular] Closed in the default model.

1963. MAR05022
   NH4+ [cytosol] => NH4+ [mitochondria]
   Genes: RHAG or RHBG or RHCG
   Rhea 28750, 28747; MetaNetX MNXR101950 Closed in the default model.

1964. MAR05036
   guanosine [mitochondria] => guanosine [cytosol]
   Genes: SLC29A1
   Evidence: PMID 12838422, 12006583, 14747464, 16595656, 17187757, 17279066, 7479738
   MetaNetX MNXR100433

1965. MAR05037
   guanosine [cytosol] <=> guanosine [extracellular]
   Genes: SLC29A1 or SLC29A2
   Evidence: PMID 12838422, 12006583, 14747464, 16595656, 17187757, 17279066, 7479738
   MetaNetX MNXR100433

1966. MAR05129
   guanosine [extracellular] + Na+ [extracellular] => guanosine [cytosol] + Na+ [cytosol]
   Genes: SLC28A2 or SLC28A3
   Evidence: PMID 12856181, 10772724
   MetaNetX MNXR100435 Closed in the default model.

1967. MAR07729
   guanosine [cytosol] => guanosine [lysosome]
   Genes: SLC29A3
   MetaNetX MNXR100433 Closed in the default model.

1968. MAR06360
   guanosine [extracellular] + 2 Na+ [extracellular] => guanosine [cytosol] + 2 Na+ [cytosol]
   Genes: SLC28A3
   Evidence: PMID 12856181
   MetaNetX MNXR100436 Closed in the default model.

1969. Guanosine Transport in via Proton Symport Reversible (MAR09889)
   guanosine [extracellular] + H+ [extracellular] => guanosine [cytosol] + H+ [cytosol]
   Genes: SLC28A3
   Rhea 29586, 29583; MetaNetX MNXR100434 Closed in the default model.

1970. MAR05043
   Pi [cytosol] + H+ [inner mitochondria] => H+ [mitochondria] + Pi [mitochondria]
   Genes: SLC25A3
   Evidence: PMID 14598172, 18406340, 2670944, 8132483
   MetaNetX MNXR102872

1971. MAR05222
   mitoApo-[ACP] [cytosol] => mitoApo-[ACP] [mitochondria] Closed in the default model.

1972. MAR05225
   STAR [mitochondria] => STAR [cytosol] Closed in the default model.

1973. MAR05224
   STAR [cytosol] => STAR [lysosome] Closed in the default model.

1974. MAR05304
   dTMP [cytosol] <=> dTMP [mitochondria]
   Evidence: PMID 17124168
   MetaNetX MNXR97806

1975. MAR05361
   propanoyl-CoA [cytosol] <=> propanoyl-CoA [mitochondria]
   MetaNetX MNXR103102

1976. MAR06328
   ADP [cytosol] + ATP [mitochondria] <=> ADP [mitochondria] + ATP [cytosol]
   Genes: SLC25A5 or SLC25A4 or SLC25A6
   Evidence: PMID 1459, 18406340, 8132483, 14598172
   Rhea 35002, 34999; KEGG R00124; MetaNetX MNXR96123

1977. MAR06338
   ATP [mitochondria] + dATP [cytosol] => ATP [cytosol] + dATP [mitochondria]
   Genes: SLC25A19
   Evidence: PMID 14598172
   MetaNetX MNXR97645 Closed in the default model.

1978. MAR06339
   ATP [mitochondria] + dGTP [cytosol] => ATP [cytosol] + dGTP [mitochondria]
   Genes: SLC25A19
   Evidence: PMID 14598172
   MetaNetX MNXR97670 Closed in the default model.

1979. MAR06340
   ATP [mitochondria] + dUTP [cytosol] => ATP [cytosol] + dUTP [mitochondria]
   Genes: SLC25A19
   Evidence: PMID 14598172
   MetaNetX MNXR97656 Closed in the default model.

1980. MAR06341
   ADP [mitochondria] + dATP [cytosol] => ADP [cytosol] + dATP [mitochondria]
   Genes: SLC25A19
   Evidence: PMID 14598172
   MetaNetX MNXR97638 Closed in the default model.

1981. MAR06342
   ADP [mitochondria] + dGTP [cytosol] => ADP [cytosol] + dGTP [mitochondria]
   Genes: SLC25A19
   Evidence: PMID 14598172
   MetaNetX MNXR97671 Closed in the default model.

1982. MAR06343
   ADP [mitochondria] + dUTP [cytosol] => ADP [cytosol] + dUTP [mitochondria]
   Genes: SLC25A19
   Evidence: PMID 14598172
   MetaNetX MNXR97655 Closed in the default model.

1983. MAR06438
   3-carboxy-alpha-chromanol [cytosol] <=> 3-carboxy-alpha-chromanol [mitochondria]

1984. MAR06454
   gamma-carboxyethyl-hydroxychroman [mitochondria] => gamma-carboxyethyl-hydroxychroman [cytosol]

1985. MAR06469
   13-carboxy-gamma-tocopherol [cytosol] => 13-carboxy-gamma-tocopherol [mitochondria]

1986. MAR06513
   FAD [mitochondria] + FADH2 [cytosol] => FAD [cytosol] + FADH2 [mitochondria]
   MetaNetX MNXR105454 Closed in the default model.

1987. MAR06517
   hydrogen-cyanide [cytosol] => hydrogen-cyanide [mitochondria]
   MetaNetX MNXR96957 Closed in the default model.

1988. MAR06890
   4-hydroxybenzoate [cytosol] <=> 4-hydroxybenzoate [mitochondria]

1989. MAR06902
   all-trans-decaprenyl-diphosphate [cytosol] <=> all-trans-decaprenyl-diphosphate [mitochondria]

1990. MAR07638
   H+ [cytosol] => H+ [mitochondria]
   Genes: SLC25A14 or UCP1 or SLC25A27 or UCP3 or UCP2
   MetaNetX MNXR100765 Closed in the default model.

1991. MAR07708
   glyoxalate [cytosol] <=> glyoxalate [mitochondria]
   MetaNetX MNXR100306

1992. MAR07757
   succinyl-CoA [cytosol] + H+ [inner mitochondria] => H+ [mitochondria] + succinyl-CoA [mitochondria]
   Genes: DBI

1993. MAR07769
   SAH [cytosol] + SAM [mitochondria] <=> SAH [mitochondria] + SAM [cytosol]
   Genes: SLC25A26
   Evidence: PMID 14674884
   MetaNetX MNXR95811

1994. MAR07833
   ATP [mitochondria] + dTTP [cytosol] => ATP [cytosol] + dTTP [mitochondria]
   Genes: SLC25A19
   MetaNetX MNXR97657 Closed in the default model.

1995. MAR07834
   ADP [mitochondria] + dTTP [cytosol] => ADP [cytosol] + dTTP [mitochondria]
   Genes: SLC25A19
   MetaNetX MNXR97658 Closed in the default model.

1996. MAR07845
   ADP [mitochondria] + dCTP [cytosol] => ADP [cytosol] + dCTP [mitochondria]
   Genes: SLC25A19
   MetaNetX MNXR97668 Closed in the default model.

1997. MAR07846
   ATP [mitochondria] + dCTP [cytosol] => ATP [cytosol] + dCTP [mitochondria]
   Genes: SLC25A19
   MetaNetX MNXR97669 Closed in the default model.

1998. MAR07914
   10-formyl-THF-glu(5) [mitochondria] => 10-formyl-THF-glu(5) [cytosol]
   MetaNetX MNXR94668 Closed in the default model.

1999. MAR07915
   10-formyl-THF-glu(5) [cytosol] => 10-formyl-THF-glu(5) [lysosome]
   MetaNetX MNXR94668 Closed in the default model.

2000. MAR07917
   10-formyl-THF-glu(6) [mitochondria] => 10-formyl-THF-glu(6) [cytosol]
   MetaNetX MNXR94669 Closed in the default model.

2001. MAR07918
   10-formyl-THF-glu(6) [cytosol] => 10-formyl-THF-glu(6) [lysosome]
   MetaNetX MNXR94669 Closed in the default model.

2002. MAR07923
   10-formyl-THF-glu(7) [mitochondria] => 10-formyl-THF-glu(7) [cytosol]
   MetaNetX MNXR94670 Closed in the default model.

2003. MAR07924
   10-formyl-THF-glu(7) [cytosol] => 10-formyl-THF-glu(7) [lysosome]
   MetaNetX MNXR94670 Closed in the default model.

2004. MAR07995
   vitamin D2 [cytosol] <=> vitamin D2 [mitochondria]
   MetaNetX MNXR105201

2005. MAR07998
   25-hydroxyvitamin D2 [cytosol] <=> 25-hydroxyvitamin D2 [mitochondria]